Prodigiosin biosynthesis - Roseateles sp. L2-2
KEGG pathway rog00333
Organism: Roseateles sp. L2-2 (Prokaryotes > Bacteria > Betaproteobacteria > Roseateles)
Genes are placed on KEGG's reference pathway by orthology. The organism may not use every step.
Only part of this genome's gene assignments is listed here.
Class: Metabolism > Biosynthesis of other secondary metabolites

Prodiginines are red-pigmented natural antibiotics that are produced as secondary metabolites and have received renewed attention because of potential clinical interests. In Serratia sp. or actinomycetes such as Streptomyces coelicolor, the tripyrrole molecules of prodigiosin and undecylprodigiosin are formed by the condensation of 4-methoxy-2,2'-bipyrrole-5-carbaldehyde and either 2-methyl-3-n-amyl-pyrrole or 2-undecylpyrrole. The Serratia pig gene cluster and the Streptomyces red gene cluster responsible for these biosynthesis pathways have been identified.

Reactions
  Malonyl-CoA => Dodecanoyl-[acyl-carrier protein]. Malonyl-CoA + Acetyl-CoA <=> Dodecanoyl-[acyl-carrier protein] (R11671). Catalysed by enoyl-[acyl-carrier protein] reductase I: fabI (ACQZ13_01005), fabI (ACQZ13_11490).
